One subsystem of Path2Models BMID000000141640, a genome-scale metabolic model of Serratia symbiotica str. 'Cinara cedri': 2 reactions and 1 gene.
The model assigns no subsystems; reactions are grouped by the KEGG pathway of their KEGG reaction, so a group may be only a fragment of its pathway. Arrows are two-way because the pipeline did not curate directions.

- (6R)-5,10-methylenetetrahydrofolate + H2O + glycine <=> L-serine + (6S)-5,6,7,8-tetrahydrofolate in the intracellular. 5,10-Methylenetetrahydrofolate:glycine hydroxymethyltransferase (EC 2.1.2.1), encoded by SCc_568.
- L-serine + glyoxylate <=> glycine + 3-hydroxypyruvate in the intracellular. L-Serine:glyoxylate aminotransferase (EC 2.6.1.45), encoded by SCc_568.

Subsystem: Glyoxylate and dicarboxylate metabolism